One subsystem of Results_IEM_Recon3DStar (opencobra/COBRA.papers), a genome-scale metabolic model of Homo sapiens: 673 reactions and 88 genes (part 2 of 6).

- L-Carnitine + Timnodonyl coenzyme A ⇌ Coenzyme A + Timnodonyl carnitine in the cytosol. Carnitine O-Palmitoyltransferase (EC 2.7.1.21), encoded by CPT1B or CPT1B or CPT1B or CPT1C or CPT1A or CPT1B. PMID 12535661, 9342341.
- Timnodonyl carnitine [cytosol] ⇌ Timnodonyl carnitine [mitochondrion]. Transport into the Mitochondria (Carnitine) (EC 2.7.6.2), encoded by SLC25A20. PMID 8522961. also EC 2.7.6.2 - NCD
- H+ + L-Carnitine + Malonyl CoA C24H33N7O19P3S ⇌ Coenzyme A + Malonyl-Carnitin in the cytosol. Palmitoyl Coenzyme A:L-Carnitine O-Palmitoyltransferase (EC 4.1.2.13), encoded by CPT1A and CPT2. PMID 10214945, 2198022, 4052378, 4084320, 6952783.
- L-Carnitine + Decanoyl-CoA (n-C10:0CoA) ⇌ Coenzyme A + Decanoyl Carnitine in the cytosol. Production of Decanoylcarnitine (EC 1.1.1.62), encoded by CPT1A or CPT1B or CPT1C. PMID 12429500. Human kidney cell line used and Km/Vmax quantified
- Decanoyl Carnitine [cytosol] → Decanoyl Carnitine [d]. Transport of Decanoyl Carnitine into Extra Cellular Space, no gene assigned.
- L-Carnitine + Sebacoyl Coenzyme A ⇌ Coenzyme A + Sebacoyl carnitine; decanedioyl carnitin in the cytosol. Production of Sebacoylcarnitine, encoded by CPT1A or CPT1B or CPT1C. PMID 20511713, 11859412, 16908521, 8001684. acyl coA binding protein is localized in cytosol, nucelus, golgi, E.R., mitochondrial inter memebrane space. In mitochondria its released when the integrity of the organelle is compromised. It has wide role in lipid metabolism, also acts as a coA transporter between different cellular compartments. can transport accumulated acyl coAs from cutosol into mitochondria for beta oxidation or into cytosol for either transport into other compartemnts or for elliciting signalling cascades.
- Sebacoyl carnitine; decanedioyl carnitin [peroxisome] ⇌ Sebacoyl carnitine; decanedioyl carnitin [cytosol]. Transport of Sebacoyl Carnitine into Cytosol, encoded by SLC25A20. PMID 20511713, 11859412, 16908521, 8001684. acyl coA binding protein is localized in cytosol, nucelus, golgi, E.R., mitochondrial inter memebrane space. In mitochondria its released when the integrity of the organelle is compromised. It has wide role in lipid metabolism, also acts as a coA transporter between different cellular compartments. can transport accumulated acyl coAs from cutosol into mitochondria for beta oxidation or into cytosol for either transport into other compartemnts or for elliciting signalling cascades.
- Sebacoyl carnitine; decanedioyl carnitin [cytosol] → Sebacoyl carnitine; decanedioyl carnitin [d]. Transport of Sebacoyl Carnitine into Extra Cellular Space, no gene assigned. dicarboxylic coa synthetase, origin and gene not known
- L-Carnitine + (S)-3-Hydroxydecanoyl-CoA ⇌ Coenzyme A + 3-hydroxydecanoylcarnitine in the cytosol. Production of 3-Ohdecanoylcarnitinec, encoded by CPT1A or CPT1B or CPT1C. simple diffusion of fatty acids freely across membranes
- 3-hydroxydecanoylcarnitine [cytosol] → 3-hydroxydecanoylcarnitine [d]. Transport of 3-Hydroxydecanoyl Carnitine into Extra Cellular Space, no gene assigned. elevated in MCAD
- L-Carnitine + Dodecanoyl-CoA (n-C12:0CoA) ⇌ Coenzyme A + Lauroyl Carnitine in the cytosol. Production of Dodecanoylcarnitine, encoded by CPT1A or CPT1B or CPT1C. PMID 15060085, 20560540. alternatively peroxisomal carnitine O-octanoyltransferase may convert adipoyl coa into adipoyl carnitine and excreted out. Thioesterases and CRAT/CROT show same substrate specificty and similar Vmax and Km values, however author suggested there is no competition as they are expressed differentially in different tissues.
- Lauroyl Carnitine [cytosol] → Lauroyl Carnitine [d]. Transport of Lauroyl Carnitine into Extra Cellular Space, no gene assigned. PMID 21083904, 20413428.
- L-Carnitine + (S)-3-Hydroxydodecanoyl-CoA ⇌ Coenzyme A + 3-hydroxydodecanoylcarnitine in the cytosol. Production of 3-Ohdodecanoylcarnitinec, encoded by CPT1A or CPT1B or CPT1C. acyl carnitines transported by CACT.
- 3-hydroxydodecanoylcarnitine [cytosol] → 3-hydroxydodecanoylcarnitine [d]. Transport of 3-Hydroxydodecanoyl Carnitine into Extra Cellular Space, no gene assigned. elevated in HMG coA lyase deficiency
- L-Carnitine + Tetradecanoyl-CoA (n-C14:0CoA) ⇌ Coenzyme A + Tetradecanoyl carnitine in the cytosol. Production of Myristoylcarnitine, encoded by CPT1A or CPT1B or CPT1C. PMID 20173117.
- Tetradecanoyl carnitine [cytosol] ⇌ Tetradecanoyl carnitine [mitochondrion]. Transport into the Mitochondria (Carnitine) (EC 2.8.2.2), encoded by SLC25A20. PMID 1588921, 16399349.
- Tetradecanoyl carnitine [cytosol] → Tetradecanoyl carnitine [d]. Transport of Myristoyl Carnitine into Extra Cellular Space, no gene assigned. mentioned in recon1 as  STCOAtx
- L-Carnitine + 3-Hydroxy Tetradecenoyl-7 Coenzyme A ⇌ Coenzyme A + 3-Hydroxy Tetradecenoyl-7-Carnitine in the cytosol. Production of 3-Hydroxytetradecenoyl Carnitine, encoded by CPT1A or CPT1B or CPT1C.
- 3-Hydroxy Tetradecenoyl-7-Carnitine [cytosol] → 3-Hydroxy Tetradecenoyl-7-Carnitine [d]. Excretion of 3-Hydroxy Tetradecenoyl-7-Carnitine, no gene assigned. PMID 12828998, 9498103, 3955080.
- L-Carnitine + 3-Hydroxy Trans5,8Tetradecadienoyl Coenzyme A ⇌ Coenzyme A + 3-Hydroxy Trans5,8Tetradecadienoyl Carnitine in the cytosol. Production of 3-Hydroxytetradeca Dienoyl Carnitine, encoded by CPT1A or CPT1B or CPT1C. dicarboxylic coa synthetase, origin and gene not known
- 3-Hydroxy Trans5,8Tetradecadienoyl Carnitine [cytosol] → 3-Hydroxy Trans5,8Tetradecadienoyl Carnitine [d]. Excretion of 3-Hydroxy Trans5,8Tetradecadienoyl Carnitine, no gene assigned. simple diffusion of fatty acids freely across membranes
- L-Carnitine + (S)-3-Hydroxytetradecanoyl-CoA ⇌ Coenzyme A + 3-hydroxy-tetradecanoyl carnitine in the cytosol. Production of 3-Hydroxytetradecanoylcarnitine, encoded by CPT1A or CPT1B or CPT1C. elevated in urine in C-12 dicarboxylic aciduria
- 3-hydroxy-tetradecanoyl carnitine [cytosol] → 3-hydroxy-tetradecanoyl carnitine [d]. Transport of 3-Hydroxy-Tetradecanoyl Carnitine into Extra Cellular Space, no gene assigned. PMID 10331655, 11478366. free fatty acids transported by simple diffusion, fatty acid transport proteins may be involved. Depends on the physiological concentration of these fatty acids.
- L-Carnitine + 3-Hydroxyhexadecenoyl Coenzyme A ⇌ Coenzyme A + 3-Hydroxyhexadecenoylcarnitine in the cytosol. Production of 3-Hydroxyhexadecenoylcarnitine, encoded by CPT1A or CPT1B or CPT1C.
- 3-Hydroxyhexadecenoylcarnitine [cytosol] → 3-Hydroxyhexadecenoylcarnitine [d]. Transport of 3-Hydroxyhexadecenoyl Carnitine into Extra Cellular Space, no gene assigned. PMID 20195903, 20490924. mitochondrial beta oxidation
- L-Carnitine + 3-Hydroxy Trans7,10-Hexadecadienoyl Coenzyme A ⇌ Coenzyme A + 3-Hydroxy Trans7,10-Hexadecadienoyl Carnitine in the cytosol. Production of 3-Hydroxy Hexadecadienoyl Carnitine, encoded by CPT1A or CPT1B or CPT1C. PMID 20511713, 11859412, 16908521, 8001684. acyl coA binding protein is localized in cytosol, nucelus, golgi, E.R., mitochondrial inter memebrane space. In mitochondria its released when the integrity of the organelle is compromised. It has wide role in lipid metabolism, also acts as a coA transporter between different cellular compartments. can transport accumulated acyl coAs from cutosol into mitochondria for beta oxidation or into cytosol for either transport into other compartemnts or for elliciting signalling cascades.
- 3-Hydroxy Trans7,10-Hexadecadienoyl Carnitine [cytosol] → 3-Hydroxy Trans7,10-Hexadecadienoyl Carnitine [d]. Excretion of 3-Hydroxy Trans7,10-Hexadecadienoyl Carnitine, no gene assigned. PMID 21281499.
- L-Carnitine + Hexadecanedioyl Coenzyme A ⇌ Coenzyme A + Hexadecanedioic Acid Mono-L-Carnitine Ester in the cytosol. Production of Hexadecanedioylcarnitine, encoded by CPT1A or CPT1B or CPT1C. PMID 21281499.
- Hexadecanedioic Acid Mono-L-Carnitine Ester [cytosol] → Hexadecanedioic Acid Mono-L-Carnitine Ester [d]. Transport of Hexadecanedioic Acid Mono-L-Carnitine Ester into Extra Cellular Space, no gene assigned. PMID 20511713, 11859412, 16908521, 8001684. acyl coA binding protein is localized in cytosol, nucelus, golgi, E.R., mitochondrial inter memebrane space. In mitochondria its released when the integrity of the organelle is compromised. It has wide role in lipid metabolism, also acts as a coA transporter between different cellular compartments. can transport accumulated acyl coAs from cutosol into mitochondria for beta oxidation or into cytosol for either transport into other compartemnts or for elliciting signalling cascades.
- L-Carnitine + 3-hydroxyhexadecanoylcoa ⇌ Coenzyme A + 3-hydroxyhexadecanoylcarnitine in the cytosol. Production of 3-Hydroxyhexadecanoylcarnitinec, encoded by CPT1A or CPT1B or CPT1C. PMID 21281499.
- 3-hydroxyhexadecanoylcarnitine [cytosol] → 3-hydroxyhexadecanoylcarnitine [d]. Transport of 3-Hydroxyhexadecanoyl Carnitine into Extra Cellular Space, no gene assigned. PMID 20195903, 20490924. mitochondrial beta oxidation
- L-Carnitine + 3-Hydroxyoctadecadienoyl Coenzyme A ⇌ Coenzyme A + 3-Hydroxyoctadecadienoylcarnitine in the cytosol. Production of 3-Hydroxyoctadecadienoylcarnitine, encoded by CPT1A or CPT1B or CPT1C. molecular genetics and metabolism,Volume 85, Issue 2, June 2005, Pages 108-114
- 3-Hydroxyoctadecadienoylcarnitine [cytosol] → 3-Hydroxyoctadecadienoylcarnitine [d]. Transport of 3-Hydroxyoctadecadienoyl Carnitine into Extra Cellular Space, no gene assigned. elevated C16:1OH in LCHAD and TFP deficiency
- L-Carnitine + (S)-3-Hydroxyoctadecanoyl-CoA ⇌ Coenzyme A + 3-Hydroxyoctadecanoyl Carnitine in the cytosol. Production of 3-Hydroxyoctadecanoylcarnitine, encoded by CPT1A or CPT1B or CPT1C.
- 3-Hydroxyoctadecanoyl Carnitine [cytosol] → 3-Hydroxyoctadecanoyl Carnitine [d]. Transport of 3-Hydroxyoctadecanoyl Carnitine into Extra Cellular Space, no gene assigned. PMID 20511713, 11859412, 16908521, 8001684. acyl coA binding protein is localized in cytosol, nucelus, golgi, E.R., mitochondrial inter memebrane space. In mitochondria its released when the integrity of the organelle is compromised. It has wide role in lipid metabolism, also acts as a coA transporter between different cellular compartments. can transport accumulated acyl coAs from cutosol into mitochondria for beta oxidation or into cytosol for either transport into other compartemnts or for elliciting signalling cascades.
- Propanoyl-CoA + L-Carnitine ⇌ Coenzyme A + Propionyl-carnitine in the cytosol. Production of Propionylcarnitine, encoded by CPT1A or CPT1B or CPT1C. PMID 21281499.
- Propionyl-carnitine [cytosol] ⇌ Propionyl-carnitine [mitochondrion]. Transport into the Mitochondria from Cytosol (Carnitine) (EC 3.1.4.4), encoded by SLC25A20. PMID 11481335, 8530346.
- L-Carnitine + 3hbcoa_R ⇌ Coenzyme A + 3-hydroxy butyryl carnitine in the cytosol. Production of 3-Hydroxybytyryl Carnitinec, encoded by CPT1A or CPT1B or CPT1C. PMID 7977144.
- 3-hydroxy butyryl carnitine [cytosol] → 3-hydroxy butyryl carnitine [d]. Transport of 3-Hydroxy Butyryl Carnitine into Extra Cellular Space, no gene assigned. PMID 12719981.
- L-Carnitine + Isovaleryl-CoA ⇌ Coenzyme A + Isovaleryl carnitine in the cytosol. Production of Isovalerylcarnitine, encoded by CPT1A or CPT1B or CPT1C. PMID 20591710, 18175080.
- Isovaleryl carnitine [cytosol] → Isovaleryl carnitine [d]. Transport of Isovaleryl Carnitine into the Extra Cellular Space, no gene assigned. PMID 20511713, 11859412, 16908521, 8001684. required for the production of short chain DC in peroxisomes. Alternatively C16 DC can also be produced from C18DC and other higher DC. Peroxisomes does not contain ACBP, so this reaction is irrerversible
- L-Carnitine + Trans-2-Methylbut-2-enoyl-CoA ⇌ Coenzyme A + Tiglyl carnitine; (E)-2-methylbut-2-enoyl carnitin in the cytosol. Production of Tiglylcarnitine, encoded by CPT1A or CPT1B or CPT1C. CPT-2 reaction
- Tiglyl carnitine; (E)-2-methylbut-2-enoyl carnitin [cytosol] → Tiglyl carnitine; (E)-2-methylbut-2-enoyl carnitin [d]. Transport of Tiglyl Carnitine into the Extra Cellular Fluid, no gene assigned. one proton was added to the product for elemental and charge balancing.
- L-Carnitine + Hexanoyl-CoA (n-C6:0CoA) ⇌ Coenzyme A + Hexanoyl Carnitine in the cytosol. Production of Hexanoylcarnitine, encoded by CPT1A or CPT1B or CPT1C. acyl carnitines transported by CACT.
- Hexanoyl Carnitine [cytosol] → Hexanoyl Carnitine [d]. Transport of Hexanoyl Carnitine into the Extra Cellular Fluid, no gene assigned. PMID 17442642. acyl coA binding protein is localized in cytosol, nucelus, golgi, E.R., mitochondrial inter memebrane space. In mitochondria its released when the integrity of the organelle is compromised. It has wide role in lipid metabolism, also acts as a coA transporter between different cellular compartments. can transport accumulated acyl coAs from cutosol into mitochondria for beta oxidation or into cytosol for either transport into other compartemnts or for elliciting signalling cascades.
- L-Carnitine + Adipoyl-CoA; 5-Carboxypentanoyl-CoA ⇌ Coenzyme A + Adipoyl carnitine; 5-Carboxypentanoyl carnitine in the cytosol. Production of Adipoylcarnitine, encoded by CPT1A or CPT1B or CPT1C. PMID 11356164. crot shows activity for C6 to C10 fatty acylcoa, however some amont of activity for short chain fattyacylcoa also. The exit from peroxisomes can also be at the hexanoylcoa stage which is more frequently observed.however some levels of activity is also seen at the bytyrylcoa stage.
- Adipoyl carnitine; 5-Carboxypentanoyl carnitine [peroxisome] ⇌ Adipoyl carnitine; 5-Carboxypentanoyl carnitine [cytosol]. Transport of Adipoyl Carnitine into Cytosol, encoded by SLC25A20. dicarboxylic coa synthetase, origin and gene not known
- Adipoyl carnitine; 5-Carboxypentanoyl carnitine [cytosol] → Adipoyl carnitine; 5-Carboxypentanoyl carnitine [d]. Transport of Adipoyl Carnitine into the Extra Cellular Fluid, no gene assigned. PMID 20807522, 20591710. alternatively peroxisomal carnitine O-octanoyltransferase may convert adipoyl coa into adipoyl carnitine and excreted out. Thioesterases and CRAT/CROT show same substrate specificty and similar Vmax and Km values, however author suggested there is no competition as they are expressed differentially in different tissues.
- L-Carnitine + Octanoyl-CoA (n-C8:0CoA) ⇌ Coenzyme A + Octanoyl carnitine in the cytosol. Production of Octanoylcarnitine, encoded by CPT1A or CPT1B or CPT1C. PMID 8930414, 14518824. human peroxisomal thioesterases are ACOT-4 and ACOT-8. ACOT 4 is specific for C4DC and C5DC, where as ACOT-8 catalyzes wide range of substrates. One proton added to the product for balancing
- Octanoyl carnitine [cytosol] → Octanoyl carnitine [d]. Transport of Octanoyl Carnitine into the Extra Cellular Space, no gene assigned. elevated in GA-1
- Coenzyme A + Butyryl carnitine ⇌ Butanoyl-CoA + L-Carnitine in the mitochondrion. Transport of Butyryl Carnitine in the Mitochondrial Matrix for Final Hydrolysis, encoded by CPT2. elevated in reye's syndrome
- H2O + Nicotinamide adenine dinucleotide + Coenzyme A + Flavin adenine dinucleotide oxidized + Butanoyl-CoA → H+ + Nicotinamide adenine dinucleotide - reduced + 2 Acetyl-CoA + Flavin adenine dinucleotide reduced in the mitochondrion. Fatty Acid Beta Oxidation (C4->C2), Mitochondrial, encoded by ACADS and ECHS1 and HADH and ACAA2. acyl coA dehydrogenase
- Coenzyme A + 11-octadecenoyl carnitine ⇌ L-Carnitine + 11-Octadecenoyl Coenzyme A in the mitochondrion. Transport of 11-Octadecenoyl Carnitine into the Mitochondrial Matrix, encoded by CPT2. elevated in LCHAD and TFP deficiency.
- 5 H2O + 5 Nicotinamide adenine dinucleotide + 5 Coenzyme A + 4 Flavin adenine dinucleotide oxidized + 11-Octadecenoyl Coenzyme A → 5 H+ + 5 Nicotinamide adenine dinucleotide - reduced + 5 Acetyl-CoA + 4 Flavin adenine dinucleotide reduced + Octanoyl-CoA (n-C8:0CoA) in the mitochondrion. Beta Oxidation Fatty Acid (EC 1.3.99.3), encoded by ACADS or ACADM. PMID 2565344. by extension from even chain lumped FAO - should double-check stoich in future NJ
- Ubiquinone-10 + Octanoyl-CoA (n-C8:0CoA) → Ubiquinol-10 + (2E)-Octenoyl Coenzyme A in the mitochondrion. Acyl-CoA Oxidase (EC 1.1.1.284), encoded by ACOX3 or ACOX1. PMID 12930836, 16288981, 911815.
- H2O + Nicotinamide adenine dinucleotide + Coenzyme A + Flavin adenine dinucleotide oxidized + Octanoyl-CoA (n-C8:0CoA) → H+ + Nicotinamide adenine dinucleotide - reduced + Acetyl-CoA + Flavin adenine dinucleotide reduced + Hexanoyl-CoA (n-C6:0CoA) in the mitochondrion. Fatty Acid Beta Oxidation (C8->C6), Mitochondrial, encoded by ACADM and ECHS1 and HADH and ACAA2. PMID 20064629. peroxisomal beta oxidation reaction.the butyryl coA is then transported to mitochondria, where it is further oxidized.
- H2O + Nicotinamide adenine dinucleotide + Coenzyme A + Flavin adenine dinucleotide oxidized + Hexanoyl-CoA (n-C6:0CoA) → H+ + Nicotinamide adenine dinucleotide - reduced + Acetyl-CoA + Flavin adenine dinucleotide reduced + Butanoyl-CoA in the mitochondrion. Fatty Acid Beta Oxidation (C6->C4), Mitochondrial, encoded by ACADM and ECHS1 and HADH and ACAA2. PMID 15060085.
- Hexanoyl-CoA (n-C6:0CoA) [mitochondrion] → Hexanoyl-CoA (n-C6:0CoA) [cytosol]. Transport of Hexanoyl Coenzyme A (N-C6:0CoA) from Mitochondria into Cytosol, encoded by DBI. PMID 20195903, 20490924. mitochondrial beta oxidation
- H2O + Hexanoyl-CoA (n-C6:0CoA) ⇌ H+ + Coenzyme A + Hexanoate (n-C6:0) in the cytosol. Acylcoa Hydrolase, Cytosolic (EC 3.1.1.4), no gene assigned. PMID 19570538, 18220755. Lysophopshatidyl-choline (LPC) is derived from polar surface phosphatidylcholine (PC) of lipoproteins or from cell membrane-derived PC as a result of phospholipase A2 (PLA2) [8,9]. There is also a phospholipase A1 (PLA1), which is able to cleave the sn-1 ester bond [10]. Appreciable amounts of LPC are either formed in plasma by endothelial lipase [10] or by lecithin-cholesterol acyltransferase (LCAT) secreted from the liver to catalyse the transfer of fatty acids, preferentially linoleate which is in sn-2 position of phosphatidylcholine, to free cholesterol in plasma for the formation of chole
- H2O + Hexanoyl-CoA (n-C6:0CoA) → H+ + Coenzyme A + Caproic Acid in the cytosol. Formation of Hexanoic Acid, no gene assigned.
- O2 + H+ + Nicotinamide adenine dinucleotide phosphate - reduced + Caproic Acid → H2O + Nicotinamide adenine dinucleotide phosphate + 5-Hydroxyhexanoic Acid in the cytosol. Formation of 5-Hydroxy-Hexanoate, no gene assigned.
- H2O + Hexanoyl-CoA (n-C6:0CoA) → H+ + Coenzyme A + Hexanoate (n-C6:0) in the mitochondrion. Acyl-Coenzyme A Hydrolase, Mitochondrial, no gene assigned. acylarnitine transport by diffusion
- Flavin adenine dinucleotide oxidized + Octanoyl-CoA (n-C8:0CoA) → Flavin adenine dinucleotide reduced + (2E)-Octenoyl Coenzyme A in the mitochondrion. Medium-Chain Acyl Coenzyme A Dehydrogenase, encoded by ACADM or ACAD9. PMID 500826, 8283379, 22133302, 8725270. Ethylmalonic acid, adipic acid, and hexanoylglycine are metabolically interrelated and must be considered as one group distinct from the other metabolites for the following reasons. Therefore, the carboxylation of butyryl-CoA is actually the only major mechanism for ethylmalonate synthesis.
- H2O + Nicotinamide adenine dinucleotide + Coenzyme A + Flavin adenine dinucleotide oxidized + 11-Octadecenoyl Coenzyme A → H+ + Nicotinamide adenine dinucleotide - reduced + Acetyl-CoA + Flavin adenine dinucleotide reduced + Hexadecenoyl-CoA (n-C16:1CoA) in the mitochondrion. Fatty Acid Beta Oxidation (C18:1->C16:1), Mitochondrial, encoded by ACADVL and HADHA and HADHB. PMID 11514237. delta-2,4-dienoyl coA reductase reaction
- 4 H2O + 4 Nicotinamide adenine dinucleotide + 4 Coenzyme A + 3 Flavin adenine dinucleotide oxidized + Hexadecenoyl-CoA (n-C16:1CoA) → 4 H+ + 4 Nicotinamide adenine dinucleotide - reduced + 4 Acetyl-CoA + 3 Flavin adenine dinucleotide reduced + Octanoyl-CoA (n-C8:0CoA) in the mitochondrion. Beta Oxidation Fatty Acid (EC 1.3.99.3), encoded by ACADS or ACADM. PMID 2565344, 3035565. TV Other enzymes: 1.3.3.6, 4.2.1.74, 4.2.1.17, 1.1.1.35, 1.1.1.211
- H2O + Nicotinamide adenine dinucleotide + Coenzyme A + Flavin adenine dinucleotide oxidized + Hexadecenoyl-CoA (n-C16:1CoA) → H+ + Nicotinamide adenine dinucleotide - reduced + Acetyl-CoA + Flavin adenine dinucleotide reduced + 7-Tetradecenoyl Coenzyme A in the mitochondrion. Fatty Acid Beta Oxidation (C16:1->C14:1), Mitochondrial, encoded by ACADVL and HADHA and HADHB. PMID 20195903, 20490924. mitochondrial beta oxidation.
- H2O + Nicotinamide adenine dinucleotide + Coenzyme A + Flavin adenine dinucleotide oxidized + 7-Tetradecenoyl Coenzyme A → H+ + Nicotinamide adenine dinucleotide - reduced + Acetyl-CoA + Flavin adenine dinucleotide reduced + 5-Dodecenoyl Coenzyme A in the mitochondrion. Fatty Acid Beta Oxidation (C14:1->C12:1), Mitochondrial, encoded by ACADVL and HADHA and HADHB. PMID 20195903, 20490924. mitochondrial beta oxidation.
- H2O + Nicotinamide adenine dinucleotide + Coenzyme A + Flavin adenine dinucleotide oxidized + 5-Dodecenoyl Coenzyme A → H+ + Nicotinamide adenine dinucleotide - reduced + Acetyl-CoA + Flavin adenine dinucleotide reduced + 3-Decenoyl Coenzyme A in the mitochondrion. Fatty Acid Beta Oxidation (C12:1->C10:1), Mitochondrial, encoded by ACADM and ECHS1 and HADH and ACAA2. PMID 2303409, 10419495. delta3-cis->delta 2-trans isomerase
- H2O + Flavin adenine dinucleotide oxidized + 7-Tetradecenoyl Coenzyme A → Flavin adenine dinucleotide reduced + 3-Hydroxy Tetradecenoyl-7 Coenzyme A in the mitochondrion. Fatty Acid Beta Oxidation (C14:1->C14:1Oh), Mitochondrial, encoded by ACADVL and HADHA. PMID 1730577.
- 3-Hydroxy Tetradecenoyl-7 Coenzyme A [mitochondrion] ⇌ 3-Hydroxy Tetradecenoyl-7 Coenzyme A [cytosol]. Transport of 3-Hydroxytetradecenoyl Coenzyme A from Mitochondria into Cytosol, encoded by DBI. PMID 6959231, 3119938. elevated levels in urine in case of dicarboxylic aciduria
- H2O + Flavin adenine dinucleotide oxidized + Hexadecenoyl-CoA (n-C16:1CoA) → Flavin adenine dinucleotide reduced + 3-Hydroxyhexadecenoyl Coenzyme A in the mitochondrion. Production of 3-Hydroxyhexadecenoylcoa, encoded by ACADVL and HADHA. PMID 11427448.
- 3-Hydroxyhexadecenoyl Coenzyme A [mitochondrion] ⇌ 3-Hydroxyhexadecenoyl Coenzyme A [cytosol]. Transport of 3-Hydroxyhexadecenoylcoa from Mitochondria into the Cytosol, encoded by DBI. cis-delta3->trans-delta2 isomerase
- 6 H2O + 6 Nicotinamide adenine dinucleotide + 6 Coenzyme A + 6 Flavin adenine dinucleotide oxidized + Tetradecanoyl-CoA (n-C14:0CoA) → 6 H+ + 6 Nicotinamide adenine dinucleotide - reduced + 7 Acetyl-CoA + 6 Flavin adenine dinucleotide reduced in the mitochondrion. Beta Oxidation of Long Chain Fatty Acid (EC 1.2.1.1), encoded by ACADS or ACADM. PMID 4436331, 8460164.
- Nicotinamide adenine dinucleotide phosphate + Tetradecanoyl-CoA (n-C14:0CoA) ⇌ H+ + Nicotinamide adenine dinucleotide phosphate - reduced + (2E)-Tetradecenoyl Coenzyme A in the mitochondrion. Trans-Tetradec-2-Enoyl Coenzyme A Reductase (EC 2.3.2.2), encoded by PECR or MECR. PMID 1968061.
- H2O + (2E)-Tetradecenoyl Coenzyme A → (S)-3-Hydroxytetradecanoyl-CoA in the mitochondrion. (S)-3-Hydroxytetradecanoyl Coenzyme A Hydro-Lyase (EC 2.3.1.16), encoded by HADHA and EHHADH and ECHS1. PMID 1121274, 12543708, 3746130, 6378901.
- Nicotinamide adenine dinucleotide + (S)-3-Hydroxytetradecanoyl-CoA → H+ + Nicotinamide adenine dinucleotide - reduced + 3-Oxotetradecanoyl-CoA in the mitochondrion. (S)-3-Hydroxytetradecanoyl Coenzyme A:NAD+ Oxidoreductase (EC 1.5.1.12), encoded by HADHA and EHHADH and HADH. PMID 1286669, 2211729.
- Coenzyme A + 3-Oxotetradecanoyl-CoA → Acetyl-CoA + Dodecanoyl-CoA (n-C12:0CoA) in the mitochondrion. Lauroyl Coenzyme A:Acetyl Coenzyme A C-Acyltransferase (EC 1.5.1.2), encoded by (ACAA2 and HADHB) or (HADHB and ACAA1). PMID 12514185, 3768405, 6250440, 675382.
- Nicotinamide adenine dinucleotide phosphate + Dodecanoyl-CoA (n-C12:0CoA) ⇌ H+ + Nicotinamide adenine dinucleotide phosphate - reduced + Trans-Dodec-2-enoyl-CoA in the mitochondrion. Trans-Dodec-2-Enoyl Coenzyme A Reductase (EC 1.5.1.2), encoded by PECR or MECR. PMID 12514185, 3768405, 6250440, 675382.
- (S)-3-Hydroxydodecanoyl-CoA ⇌ H2O + Trans-Dodec-2-enoyl-CoA in the mitochondrion. (S)-3-Hydroxydodecanoyl Coenzyme A Hydro-Lyase (EC 2.7.1.11), encoded by HADHA and EHHADH and ECHS1. PMID 18124509, 6027578.
- Ubiquinone-10 + Dodecanoyl-CoA (n-C12:0CoA) → Ubiquinol-10 + Trans-Dodec-2-enoyl-CoA in the mitochondrion. Acyl-CoA Oxidase (EC 4.4.1.22), encoded by ACOX3 or ACOX1. PMID 12930836, 16288981, 911815.
- H2O + Nicotinamide adenine dinucleotide + Coenzyme A + Flavin adenine dinucleotide oxidized + Dodecanoyl-CoA (n-C12:0CoA) → H+ + Nicotinamide adenine dinucleotide - reduced + Acetyl-CoA + Flavin adenine dinucleotide reduced + Decanoyl-CoA (n-C10:0CoA) in the mitochondrion. Fatty Acid Beta Oxidation (C12->C10), Mitochondrial, encoded by ACADM and ECHS1 and HADH and ACAA2. PMID 10709653, 11296696, 11330072, 16766224.
- Nicotinamide adenine dinucleotide phosphate + Decanoyl-CoA (n-C10:0CoA) ⇌ H+ + Nicotinamide adenine dinucleotide phosphate - reduced + Trans-Dec-2-enoyl-CoA in the mitochondrion. Trans-Dec-2-Enoyl Coenzyme A Reductase (EC 1.1.1.35), encoded by PECR or MECR. PMID 10231530, 10329704, 1550553, 1651711, 7150615, 8188243, 8687463, 9553139.
- (S)-3-Hydroxydecanoyl-CoA ⇌ H2O + Trans-Dec-2-enoyl-CoA in the mitochondrion. (S)-Hydroxydecanoyl Coenzyme A Hydro-Lyase (EC 1.1.1.35), encoded by HADHA and EHHADH and ECHS1. PMID 10231530, 10329704, 1550553, 1651711, 7150615, 8188243, 8687463, 9553139.
- H2O + Nicotinamide adenine dinucleotide + Coenzyme A + Trans-Dec-2-enoyl-CoA → H+ + Nicotinamide adenine dinucleotide - reduced + Acetyl-CoA + Octanoyl-CoA (n-C8:0CoA) in the mitochondrion. Fatty Acid Beta Oxidation (C10:1->C8), Mitochondrial, encoded by ECHS1 and HADH and ACAA2. PMID 21083904, 20413428.
- Ubiquinone-10 + Decanoyl-CoA (n-C10:0CoA) → Ubiquinol-10 + Trans-Dec-2-enoyl-CoA in the mitochondrion. Acyl-CoA Oxidase (EC 6.3.2.17), encoded by ACOX3 or ACOX1. PMID 12930836, 16288981, 911815.
- H2O + Flavin adenine dinucleotide oxidized + Decanoyl-CoA (n-C10:0CoA) → Flavin adenine dinucleotide reduced + (S)-3-Hydroxydecanoyl-CoA in the mitochondrion. Fatty Acid Beta Oxidation (C10->Ohc10), Mitochondrial, encoded by ACADM and ECHS1. PMID 11514237. 2,4-dienoyl coA reductase
- (S)-3-Hydroxydecanoyl-CoA [mitochondrion] ⇌ (S)-3-Hydroxydecanoyl-CoA [cytosol]. Transport of (S)-3-Hydroxydecanoyl Coenzyme A from Mitochondria into the Cytosol, encoded by DBI. PMID 15337167. first cycle of mitochondrial beta oxidation.
- H2O + Nicotinamide adenine dinucleotide + Coenzyme A + Flavin adenine dinucleotide oxidized + Decanoyl-CoA (n-C10:0CoA) → H+ + Nicotinamide adenine dinucleotide - reduced + Acetyl-CoA + Flavin adenine dinucleotide reduced + Octanoyl-CoA (n-C8:0CoA) in the mitochondrion. Fatty Acid Beta Oxidation (C10->C8), Mitochondrial, encoded by ACADM and ECHS1 and HADH and ACAA2. PMID 15337167. fatty acid transport proteins mediate the uptake of long and very long chain fatty acids. These transport proteins are widely distributed and thought to possess fatty acid activating properties. May requires other proteins also.
- H2O + Flavin adenine dinucleotide oxidized + Dodecanoyl-CoA (n-C12:0CoA) → Flavin adenine dinucleotide reduced + (S)-3-Hydroxydodecanoyl-CoA in the mitochondrion. Fatty Acid Beta Oxidation (C12->Ohc12), Mitochondrial, encoded by ACADM and ECHS1. PMID 20195903, 20490924. one cycle of beta oxidation occurs in mitochondria
- (S)-3-Hydroxydodecanoyl-CoA [mitochondrion] ⇌ (S)-3-Hydroxydodecanoyl-CoA [cytosol]. Transport of (S)-3-Hydroxydodecanoyl Coenzyme A from Mitochondria into the Cytosol, encoded by DBI. PMID 7818482. 2,4-dienoyl coA reductase
- (S)-3-Hydroxytetradecanoyl-CoA [mitochondrion] ⇌ (S)-3-Hydroxytetradecanoyl-CoA [cytosol]. Transport of (S)-3-Hydroxytetradecanoyl Coenzyme A from Mitochondria into the Cytosol, encoded by DBI. elevated C16OH in LCHAD and TFP deficiency
- Ubiquinone-10 + Tetradecanoyl-CoA (n-C14:0CoA) → Ubiquinol-10 + (2E)-Tetradecenoyl Coenzyme A in the mitochondrion. Acyl-CoA Oxidase (EC 1.3.1.72), encoded by ACOX3 or ACOX1. PMID 12930836, 16288981, 911815.
- H2O + Nicotinamide adenine dinucleotide + Coenzyme A + Flavin adenine dinucleotide oxidized + Tetradecanoyl-CoA (n-C14:0CoA) → H+ + Nicotinamide adenine dinucleotide - reduced + Acetyl-CoA + Flavin adenine dinucleotide reduced + Dodecanoyl-CoA (n-C12:0CoA) in the mitochondrion. Fatty Acid Beta Oxidation (C14->C12), Mitochondrial, encoded by ACADVL and HADHA and HADHB. mitochondrial beta oxidation of odd chain fatty acids.
- H2O + Flavin adenine dinucleotide oxidized + Tetradecanoyl-CoA (n-C14:0CoA) → Flavin adenine dinucleotide reduced + (S)-3-Hydroxytetradecanoyl-CoA in the mitochondrion. Fatty Acid Beta Oxidation (C14->C14Oh), Mitochondrial, encoded by ACADVL and HADHA. PMID 10709653, 11296696, 11330072, 16766224.
- 9 H2O + 9 Nicotinamide adenine dinucleotide + 9 Coenzyme A + 4 Flavin adenine dinucleotide oxidized + Timnodonyl coenzyme A → 9 H+ + 9 Nicotinamide adenine dinucleotide - reduced + 10 Acetyl-CoA + 4 Flavin adenine dinucleotide reduced in the mitochondrion. Enoyl Coenzyme A Hydratase, encoded by ACAA1 or HSD17B10 or ACADVL or HADHA or ACADL or ACADM or ECHS1 or HADHB or HADH or ACAA2 or ACAD9. PMID 500826, 8283379, 22133302, 8725270. no evidence found for such reaction, but detected in urine (HMDB00701)
- H2O + Nicotinamide adenine dinucleotide + Coenzyme A + Flavin adenine dinucleotide oxidized + Stearidonyl coenzyme A → H+ + Nicotinamide adenine dinucleotide - reduced + Acetyl-CoA + Flavin adenine dinucleotide reduced + 4,7,10,13-Hexadecatetraenoyl Coenzyme A in the mitochondrion. Fatty Acid Beta Oxidation (C18:4->C16:4), Mitochondrial, encoded by ACADVL and HADHA and HADHB. mitochondrial beta oxidation of odd chain fatty acids.after this it follows reaction no.80 untill the production of propanoyl coA,which after conversion to succinyl coA,enters TCA.
- Flavin adenine dinucleotide oxidized + 4,7,10,13-Hexadecatetraenoyl Coenzyme A → Flavin adenine dinucleotide reduced + 2,4,7,10,13-Hexadecapentaenoyl Coenzyme A in the mitochondrion. Fatty Acid Beta Oxidation (C16:4->C16:5), Mitochondrial, encoded by ACADVL. PMID 20195903, 20490924.
- H+ + Nicotinamide adenine dinucleotide phosphate - reduced + 2,4,7,10,13-Hexadecapentaenoyl Coenzyme A → Nicotinamide adenine dinucleotide phosphate + 3,7,10,13-Hexadecatetraenoyl Coenzyme A in the mitochondrion. Fatty Acid Beta Oxidation (C16:5->C16:4), Mitochondrial, encoded by DECR1. PMID 2303409, 10419495. delta3-cis->delta 2-trans isomerase
- 3,7,10,13-Hexadecatetraenoyl Coenzyme A → 2,7,10,13-Hexadecatetraenoyl Coenzyme A in the mitochondrion. Isomerization (C16:4), Mitochondrial, encoded by ECI1. PMID 20195903, 20490924. delta3-cis->delta 2-trans isomerase
- H2O + Nicotinamide adenine dinucleotide + Coenzyme A + 2,7,10,13-Hexadecatetraenoyl Coenzyme A → H+ + Nicotinamide adenine dinucleotide - reduced + Acetyl-CoA + 5,8,11-Tetradecatrienoyl Coenzyme A in the mitochondrion. Fatty Acid Beta Oxidation (C16:4->C14:3), Mitochondrial, encoded by HADHA and HADHB. PMID 20195903, 20490924. 2,4-dienoyl coA reductase
- H2O + Nicotinamide adenine dinucleotide + Coenzyme A + Flavin adenine dinucleotide oxidized + 5,8,11-Tetradecatrienoyl Coenzyme A → H+ + Nicotinamide adenine dinucleotide - reduced + Acetyl-CoA + Flavin adenine dinucleotide reduced + 3,6,9-Dodecatrienoyl Coenzyme A in the mitochondrion. Fatty Acid Beta Oxidation (C14:3->C12:3), Mitochondrial, encoded by ACADVL and HADHA and HADHB. PMID 15060085, 20560540. alternatively peroxisomal carnitine O-octanoyltransferase may convert adipoyl coa into adipoyl carnitine and excreted out. Thioesterases and CRAT/CROT show same substrate specificty and similar Vmax and Km values, however author suggested there is no competition as they are expressed differentially in different tissues.
- 3,6,9-Dodecatrienoyl Coenzyme A → 2,6,9-Dodecatrienoyl Coenzyme A in the mitochondrion. Isomerization (C12:3), Mitochondrial, encoded by ECI1. mitochondrial beta oxidation of odd chain fatty acids.
- H2O + Nicotinamide adenine dinucleotide + Coenzyme A + 2,6,9-Dodecatrienoyl Coenzyme A → H+ + Nicotinamide adenine dinucleotide - reduced + Acetyl-CoA + 4,7-Decadienoyl Coenzyme A in the mitochondrion. Fatty Acid Beta Oxidation (C12:3->C10:2), Mitochondrial, encoded by ECHS1 and HADH and ACAA2. PMID 15060085, 9827430.
- Flavin adenine dinucleotide oxidized + 4,7-Decadienoyl Coenzyme A → Flavin adenine dinucleotide reduced + 2,4,7-Decatrienoyl Coenzyme A in the mitochondrion. Fatty Acid Beta Oxidation (C10:2->C10:3), Mitochondrial, encoded by ACADM. mentioned in recon1 as SCP22x.  CACT activity has been reported in peroxisomes and they mediate transfer of acylcarnitine from peroxisomes to cytosol and then furher uptake into mitochondria.CACT are concentration dependant,uniport transporters acting in ping-pong mechanism. Synonym is CACT
- H+ + Nicotinamide adenine dinucleotide phosphate - reduced + 2,4,7-Decatrienoyl Coenzyme A → Nicotinamide adenine dinucleotide phosphate + 3,7-Decadienoyl Coenzyme A in the mitochondrion. Fatty Acid Beta Oxidation (C10:3->C10:2), Mitochondrial, encoded by DECR1. PMID 2303409, 10419495. delta3-cis->delta 2-trans isomerase
- 3,7-Decadienoyl Coenzyme A → 2,7-Decadienoyl Coenzyme A in the mitochondrion. Isomerization (C10:2), Mitochondrial, encoded by ECI1. PMID 20195903, 20490924. biomarker for VLCAD is C14:1/C12 ratio in blood. Mitochondrial origin has been assumed. Abnormal concentration in multiple acyl coa dehydrogenase deficiency, carnitine uptake defect and glutaric aciduria-2.
- H2O + Nicotinamide adenine dinucleotide + Coenzyme A + 2,7-Decadienoyl Coenzyme A → H+ + Nicotinamide adenine dinucleotide - reduced + Acetyl-CoA + 5-Octenoyl Coenzyme A in the mitochondrion. Fatty Acid Beta Oxidation (C10:2->C8:1), Mitochondrial, encoded by ECHS1 and HADH and ACAA2. PMID 15337167. acyl coA dehydrogenase enzyme catalyzes this reaction in  mitochondria.first step of beta oxidation

Subsystem: Fatty acid oxidation